S. cerevisiae genome-scale model (GargoyleLizy/HPC_Python_parallel_subp): Lysine metabolism
Organism: an organism or community that the file does not name
9 reactions.

reaction | equation | compartment | EC | gene rule | PMID
U49_: 2-methylcitrate dehydratase | homocitrate <-> but-1-ene-1,2,4-tricarboxylate | m | 4.2.1.79 | - | -
LYS4: Homoaconitase, mitochondrial | homoisocitrate <-> but-1-ene-1,2,4-tricarboxylate | m | 4.2.1.36 | - | -
LYS12: Homoisocitrate dehydrogenase, mitochondrial | homoisocitrate + NAD(+) <-> 2-oxoadipate + CO2 + NADH | m | 1.1.1.87 | - | -
U50_: Non-enzymatic reaction | oxaloglutarate <-> 2-oxoadipate + CO2 | m | - | - | -
U51_: 2-aminoadipate transaminase | 2-oxoadipate + L-glutamate <-> 2-oxoglutarate + L-2-aminoadipate | c | 2.6.1.39 | - | -
LYS2_1: L-aminoadipate-semialdehyde dehydrogenase | ATP + L-2-aminoadipate + NADPH -> AMP + L-2-aminoadipate 6-semialdehyde + NADP(+) + diphosphate | c | 1.2.1.31 | - | -
LYS9: Saccharopine dehydrogenase [NADP+, L-glutamate-forming] | L-2-aminoadipate 6-semialdehyde + L-glutamate + NADPH <-> L-saccharopine + NADP(+) | c | 1.5.1.10 | - | -
LYS1: Saccharopine dehydrogenase [NAD+, L-lysine-forming] | L-saccharopine + NAD(+) <-> 2-oxoglutarate + L-lysine + NADH | c | 1.5.1.7 | - | -
LYS2_2: L-aminoadipate-semialdehyde dehydrogenase | ATP + L-2-aminoadipate + NADH -> AMP + L-2-aminoadipate 6-semialdehyde + NAD(+) + diphosphate | c | 1.2.1.31 | - | -